Path2Models BMID000000141677: Biosynthesis of unsaturated fatty acids
Organism: Azotobacter vinelandii (strain DJ / ATCC BAA-1303)
12 reactions and 15 genes.
The model assigns no subsystems; reactions are grouped by the KEGG pathway of their KEGG reaction, so a group may be only a fragment of its pathway. Arrows are two-way because the pipeline did not curate directions.

1. R07765, EC 1.3.1.93
   H(+) + NADH(2-) + (2E)-Octadecenoyl-[acp] <-> Octadecanoyl-[acyl-carrier protein] + NAD(+)  (intracellular)
   Genes: Avin_29690 or Avin_44040

2. R07764, EC 4.2.1.134
   H2O + (2E)-Octadecenoyl-[acp] <-> 3-Hydroxyoctadecanoyl-[acp]  (intracellular)
   Genes: Avin_38880

3. R07763, EC 1.1.1.100
   H(+) + 3-Oxostearoyl-[acp] + NADPH <-> 3-Hydroxyoctadecanoyl-[acp] + NADP(+)  (intracellular)
   Genes: Avin_06560 or Avin_13430 or Avin_14920 or Avin_16730

4. R07759, EC 1.1.1.-, 1.1.1.211, 1.1.1.330
   H(+) + 3-oxooctadecanoyl-CoA(4-) + NADPH <-> 3-hydroxyoctadecanoyl-CoA(4-) + NADP(+)  (intracellular)
   Genes: Avin_06560 or Avin_13430 or Avin_14920 or Avin_16730

5. R07760, EC 4.2.1.-, 4.2.1.134, 4.2.1.17, 4.2.1.74
   H2O + trans-2-octadecenoyl-CoA(4-) <-> 3-hydroxyoctadecanoyl-CoA(4-)  (intracellular)

6. R07762, EC 2.3.1.179, 2.3.1.199, 2.3.1.41
   CO(2) + 3-Oxostearoyl-[acp] + holo-[acyl-carrier protein] <-> carboxyacetyl-[acyl-carrier protein] + palmitoyl-[acyl-carrier protein]  (intracellular)
   Genes: Avin_14940 or Avin_29060

7. R07951, EC 4.2.1.-
   H2O + (2E,6Z,9Z,12Z,15Z,18Z)-Tetracosahexa-2,6,9,12,15,18-enoyl-CoA <-> (6Z,9Z,12Z,15Z,18Z)-3-Hydroxytetracosapenta-6,9,12,15,18-enoyl-CoA  (intracellular)
   Genes: Avin_14440

8. Palmitoyl-CoA hydrolase, EC 3.1.2.2, 3.1.2.22
   H2O + palmitoyl-CoA <-> H(+) + palmitate + CoA  (intracellular)
   Genes: Avin_48610 or Avin_07750 or Avin_23070 or Avin_30140

9. Stearoyl-CoA hydrolase, EC 3.1.2.2, 3.1.2.20
   H2O + stearoyl-CoA(4-) <-> H(+) + CoA + stearate  (intracellular)
   Genes: Avin_07750 or Avin_23070

10. R07935, EC 4.2.1.-, 4.2.1.74
   H2O + (2E,6Z,9Z,12Z,15Z,18Z,21Z)-Tetracosahepta-2,6,9,12,15,18,21-enoyl- CoA <-> (6Z,9Z,12Z,15Z,18Z,21Z)-3-Hydroxytetracosahexa-6,9,12,15,18,21- enoyl-CoA  (intracellular)
   Genes: Avin_14440

11. steroyl-CoA,hydrogen-donor:oxygen oxidoreductase, EC 1.14.19.1
   2 H(+) + 2 ferrocytochrome b5 + stearoyl-CoA(4-) + dioxygen <-> 2 ferricytochrome b5 + 2 H2O + oleoyl-CoA(4-)  (intracellular)
   Genes: MetaCyc_GJ0M_4892_MONOMER

12. Oleoyl-CoA hydrolase, EC 3.1.2.-, 3.1.2.2, 3.1.2.20
   H2O + oleoyl-CoA(4-) <-> H(+) + CoA + oleate  (intracellular)
   Genes: Avin_07750 or Avin_23070